iEZ481_Glc (JuBiotech/Supplement_to_Heinzel_et_al._MaxEnt_2024): GlycolysisGluconeogenesis
Organism: an organism or community that the file does not name
14 reactions and 14 genes.

reaction | equation | compartment | EC | gene rule | PMID
glk | atp + glc-D -> adp + g6p | cytoplasm | - | glk | -
pgi | g6p <-> f6p | cytoplasm | - | pgi | -
pfkA | atp + f6p -> adp + fdp | cytoplasm | - | pfkA | -
fbp | fdp + h2o -> 3 h + f6p + pi | cytoplasm | - | fbp | -
fda | fdp <-> dhap + g3p | cytoplasm | - | fda | -
tpiA | dhap -> g3p | cytoplasm | - | tpiA | -
gapA | 2 h + pi + g3p + nad -> 13dpg + nadh | cytoplasm | - | gapA | -
gapB | 13dpg + nadph -> pi + g3p + nadp | cytoplasm | - | gapB | -
pgk | adp + 13dpg <-> atp + 3pg | cytoplasm | - | pgk | -
pgm | 3pg <-> 2pg | cytoplasm | - | pgm | -
eno | 2pg <-> h2o + pep | cytoplasm | - | eno | -
pyk | adp + pep -> atp + pyr | cytoplasm | - | pyk | -
pps | atp + h2o + pyr -> 3 h + pi + pep + amp | cytoplasm | - | pps | -
pdh | nad + pyr + coa -> h + nadh + co2 + accoa | cytoplasm | - | pdh | -

Genes: glk, pgi, pfkA, fbp, fda, tpiA, gapA, gapB, pgk, pgm, eno, pyk, pps, pdh